EMBL GEMs Exiguobacterium aurantiacum DSM 6208: Butanoate metabolism
Organism: Exiguobacterium aurantiacum DSM 6208
3 reactions and 4 genes.
The model file names no subsystems; reactions are grouped by the subsystem or pathway that their identifiers have in BiGG, VMH, KEGG or MetaCyc, so a group may be only a fragment of its pathway.

reaction | equation | compartment | EC | gene rule | PMID
BUTKr: Butyrate kinase | ATP + Butyrate (n-C4:0) → ADP + Butanoyl phosphate | cytosol | 2.7.2.7 | WP_029334803.1 | -
PBUTT: Phosphate butyryltransferase | Butanoyl-CoA + Phosphate ⇌ CoA + Butanoyl phosphate | cytosol | 2.3.1.19 | WP_024371188.1 or WP_029334801.1 | -
HCO3E: HCO3 equilibration reaction | CO2 + H2O ⇌ H+ + Bicarbonate | cytosol | 4.2.1.1 | WP_024371624.1 (can also be spontaneous) | -

Genes: WP_029334803.1, WP_024371624.1, WP_024371188.1, WP_029334801.1